One subsystem of AGORA2 Cutibacterium acnes HL083PA2, a genome-scale metabolic model of Cutibacterium acnes HL083PA2, version 2.01: 3 reactions and 5 genes.

reaction | equation | compartment | EC | gene rule | PMID
CDP-3,6-dideoxy-D-glucose 2-epimerase | CDP-3,6-dideoxy-D-glucose <-> CDP-3,6-dideoxy-D-mannose | cytosol | - | HMPREF9586_RS07385 | -
Glucose-1-Phosphate Thymidylyltransferase | dTTP + D-Glucose 1-phosphate + H+ -> dTDP-glucose(2-) + Diphosphate | cytosol | 2.7.7.24 | HMPREF9586_RS08415 or WP_002515732.1 | -
ATP:D-ribose-5-phosphate 1-phosphotransferase | ATP + alpha-D-Ribose 5-phosphate <-> ADP + H+ + D-Ribose 1,5-bisphosphate | cytosol | - | WP_002518996.1 or HMPREF9586_RS03230 | -

Genes: HMPREF9586_RS07385, HMPREF9586_RS08415, WP_002515732.1, WP_002518996.1, HMPREF9586_RS03230

Subsystem: Nucleotide sugar metabolism